Lipopolysaccharide biosynthesis in Chromobacterium haemolyticum
Subsystem of 394935.39 (emmamglass/ProbioticsAndWomensHealth), a genome-scale metabolic model of Chromobacterium haemolyticum. It holds 19 reactions and 29 genes.
The model file names no subsystems; reactions are grouped by the subsystem or pathway that their identifiers have in BiGG, VMH, KEGG or MetaCyc, so a group may be only a fragment of its pathway.
Gene identifiers with a prefix, such as crz:D1345_04850, appear to be sequence matches in KEGG and can belong to other species.

1. 2-Dehydro-3-deoxy-D-octonate-8-phosphate (rxn32365_c), EC 2.5.1.55, 4.1.2.16
   D-Arabinose5-phosphate + H2O + Phosphoenolpyruvate -> 3-Deoxy-D-manno-octulosonate8-phosphate + Phosphate  (cytosol)
   Genes: crz:D1345_04850

2. 3-Deoxy-Manno-Octulosonate-8-Phosphatase (rxn32076_c), EC 3.1.3.45
   H2O + 3-Deoxy-D-manno-octulosonate8-phosphate -> Phosphate + KDO  (cytosol)
   Genes: crz:D1345_04335

3. CTP:3-deoxy-D-manno-octulosonate cytidylyltransferase (rxn02405_c), EC 2.7.7.38
   KDO + CTP -> CMP-KDO + PPi + H+  (cytosol)
   Genes: crz:D1345_04255 or lyj:FKV23_08795

4. Cmp-3-Deoxy-D-Manno-Oct-2-Ulosonate:(Kdo)-Lipid Iva 3-Deoxy-D-Manno-Oct-2-Ulosonate Transferase (rxn03439_c), EC 2.4.99.13
   KDO-lipid IV(A) + CMP-KDO <-> kdo2-lipid iva + CMP + H+  (cytosol)
   Genes: crz:D1345_22765 or hor:Hore_18890

5. LAUROYLACYLTRAN-RXN (rxn20026_c), EC 2.3.1.-, 2.3.1.241
   kdo2-lipid iva + Dodecanoyl-ACP <-> Lauroyl-KDO2-lipid IV(A) + ACP  (cytosol)
   Genes: crz:D1345_17895 or amo:Anamo_1738 or crz:D1345_17900

6. (3R)-3-Hydroxymyristoyl-[Acyl-Carrier Protein]:Udp-3-O-[(3R)-3-Hydroxymyristoyl]-Alpha-D-Glucosamine N-Acetyltransferase (rxn06723_c), EC 2.3.1.191
   UDP-2,3-bis(3-hydroxytetradecanoyl)glucosamine + ACP <-> UDP-3-O-(beta-hydroxymyristoyl)-D-glucosamine + HMA  (cytosol)
   Genes: dmt:DESME_14505 or lgt:E4T54_06310 or crz:D1345_07320

7. LpxC deacetylase (rxn31098_c), EC 3.5.1.108
   UDP-3-O-(beta-hydroxymyristoyl)-N-acetylglucosamine + H2O <-> UDP-3-O-(beta-hydroxymyristoyl)-D-glucosamine + Acetate  (cytosol)
   Genes: crz:D1345_01295 or bhp:BHAMNSH16_10135

8. (R)-3-Hydroxytetradecanoly-[Acyl-Carrier-Protein]:Udp-N-Acetyl-Glucosamine 3-O-(3-Hydroxytetradecanoyl)Transferase (rxn06729_c), EC 2.3.1.129
   UDP-N-acetylglucosamine + H+ + HMA <-> UDP-3-O-(beta-hydroxymyristoyl)-N-acetylglucosamine + ACP  (cytosol)
   Genes: crz:D1345_07330

9. Cmp-3-Deoxy-D-Manno-Oct-2-Ulosonate:Lipid Iva 3-Deoxy-D-Manno-Oct-2-Ulosonate Transferase (rxn03182_c), EC 2.4.99.12
   CMP-KDO + Lipid IV(A) <-> KDO-lipid IV(A) + CMP + H+  (cytosol)
   Genes: crz:D1345_22765 or hor:Hore_18890

10. sedoheptulose 7-phosphate isomerase (rxn13947_c), EC 5.3.1.28
   Sedoheptulose7-phosphate <-> D-Glycero-D-manno-heptose7-phosphate  (cytosol)
   Genes: crz:D1345_22215 or chae:CH06BL_43340

11. D-glycero-D-manno-heptose 7-phosphate kinase (rxn13941_c), EC 2.7.1.167
   D-Glycero-D-manno-heptose7-phosphate + ATP <-> D-Glycero-D-manno-heptose1-7-bisphosphate + ADP + H+  (cytosol)
   Genes: chae:CH06BL_29860 or mpa:MAP_3252

12. D-Glycero-Beta-D-Manno-Heptose 1,7-Bisphosphate 7-Phosphohydrolase (rxn03919_c), EC 3.1.3.82
   H2O + D-Glycero-D-manno-heptose1-7-bisphosphate <-> Phosphate + D-Glycero-D-manno-heptose1-phosphate  (cytosol)
   Genes: crz:D1345_04580

13. D-glycero-D-manno-hepose 1-phosphate adenyltransferase (rxn13940_c), EC 2.7.7.70
   D-Glycero-D-manno-heptose1-phosphate + ATP -> PPi + ADP-D-glycero-D-manno-heptose  (cytosol)
   Genes: crz:D1345_00700 or mpa:MAP_3252

14. ADP-D-glycero-D-manno-heptose 6-epimerase (rxn03511_c), EC 5.1.3.20
   ADP-D-glycero-D-manno-heptose <-> ADP-L-glycero-D-manno-heptose  (cytosol)
   Genes: chae:CH06BL_29840

15. D-glycero-alpha-D-manno-heptose 7-phosphate aldose-ketose-isomerase (rxn16611_c), EC 5.3.1.28
   Sedoheptulose7-phosphate <-> (5R)-5-[(1R)-1-hydroxy-2-(phosphonatooxy)ethyl]-alpha-D-lyxopyranose  (cytosol)
   Genes: crz:D1345_22215 or chae:CH06BL_43340

16. Udp-2,3-Diacylglucosamine Pyrophosphatase (rxn20046_c), EC 3.6.1.54
   H2O + UDP-2,3-bis(3-hydroxytetradecanoyl)glucosamine -> Lipid X + 2 H+ + UMP  (cytosol)
   Genes: chae:CH06BL_29380 or bbw:BDW_11690

17. Udp-2,3-Bis(3-Hydroxytetradecanoyl)Glucosamine:2,3-Bis-(3-Hydroxytetradecanoyl)-Alpha-D-Glucosaminyl-1-Phosphate 2,3-Bis(3-Hydroxytetradecanoyl)-Glucosaminyltransferase (rxn03159_c), EC 2.4.1.182
   UDP-2,3-bis(3-hydroxytetradecanoyl)glucosamine + Lipid X <-> Lipid A disaccharide + UDP  (cytosol)
   Genes: crz:D1345_07335 or bacc:BRDCF_p905

18. Lipid-A 4'-Kinase (rxn27286_c), EC 2.7.1.130
   Lipid A disaccharide + ATP <-> Lipid IV(A) + ADP + H+  (cytosol)
   Genes: nst:Nstercoris_02039 or crz:D1345_04245 or paeu:BN889_03330

19. D-Glycero-Alpha-D-Manno-Heptose 1,7-Bisphosphate 7-Phosphohydrolase (rxn16613_c), EC 3.1.3.83
   (5R)-5-[(1R)-1-hydroxy-2-(phosphonatooxy)ethyl]-1-O-phosphonato-alpha-D-lyxopyranose + H2O <-> 1-O-phosphonato-D-glycero-alpha-D-manno-heptopyranose + Phosphate  (cytosol)
   Genes: crz:D1345_04580